One subsystem of AGORA2 Comamonas aquatica CJG, a genome-scale metabolic model of Comamonas aquatica CJG, version 2.01: 5 reactions and 4 genes.

- 4-Aminobutanal + H2O + NAD+ => 4-Aminobutanoate + 2 H+ + NADH in the cytosol. Aminobutyraldehyde Dehydrogenase (EC 1.2.1.-, 1.2.1.19, 1.2.1.3), encoded by MA05_RS14745 or MA05_RS04385.
- 4-Aminobutanal + H2O + NADP+ <=> 4-Aminobutanoate + 2 H+ + NADPH in the cytosol. 4-Aminobutyraldehyde:nad[c]+ oxidoreductase (EC 1.2.1.3), encoded by MA05_RS14745 or MA05_RS04385.
- L-aspartate + H+ => beta-alanine + CO2 in the cytosol. Aspartate 1-Decarboxylase (EC 4.1.1.11, 4.1.1.15), encoded by MA05_RS11960.
- beta-alanine + Pyruvate <=> L-alanine + 3-oxopropanoate in the cytosol. B-alanine-pyruvate aminotransferase (EC 2.6.1.18), encoded by MA05_RS14270.
- beta-Aminopropion aldehyde + H2O + NAD+ => beta-alanine + 2 H+ + NADH in the cytosol. Beta-Aminopropion Aldehyde:NAD+ Oxidoreductase, encoded by MA05_RS14745 or MA05_RS04385.

Genes: MA05_RS14745, MA05_RS04385, MA05_RS14270, MA05_RS11960

Subsystem: Beta-alanine metabolism